Gut microbiome atlas model msp_0584: Drug metabolism - cytochrome P450
Organism: Eggerthella sp. CAG:298 (metagenomic species pangenome msp_0584)
3 reactions.
The model file names no subsystems; reactions are grouped by the subsystem or pathway that their identifiers have in BiGG, VMH, KEGG or MetaCyc, so a group may be only a fragment of its pathway.

1. didemethylcitalopram:oxygen, EC 1.4.3.4
   H2O + O2 + Didemethylcitalopram => NH3 + H2O2 + Citalopram aldehyde  (cytosol)

2. Citalopram:oxygen oxidoreductase(deaminating)(flavin-containing), EC 1.4.3.4
   H2O + O2 + Citalopram => H2O2 + (CH3)2NH + Citalopram aldehyde  (cytosol)

3. Demethylcitalopram:oxygen, EC 1.4.3.4
   H2O + O2 + Demethylcitalopram => H2O2 + Methanamine + Citalopram aldehyde  (cytosol)